One subsystem of Path2Models BMID000000142484, a genome-scale metabolic model of Chlamydia trachomatis D/SotonD5: 12 reactions and 16 genes.
The model assigns no subsystems; reactions are grouped by the KEGG pathway of their KEGG reaction, so a group may be only a fragment of its pathway. Arrows are two-way because the pipeline did not curate directions.

1. R05146, EC 2.3.1.-
   (KDO)2-(lauroyl)-lipid IVA + holo-[acyl-carrier protein] <-> a dodecanoyl-[acp] + (KDO)2-lipid IVA  (intracellular)
   Genes: SOTOND5_00011 or MetaCyc_GJU4_11_MONOMER
   KEGG R05146

2. CMP-3-deoxy-D-manno-oct-2-ulosonate:(KDO)-lipid IVA 3-deoxy-D-manno-oct-2-ulosonate transferase, EC 2.4.99.13
   H(+) + CMP + (KDO)2-lipid IVA <-> (KDO)-lipid IVA + CMP-3-deoxy-D-manno-octulosonate  (intracellular)
   Genes: SOTOND5_00215 or MetaCyc_GJU4_219_MONOMER
   KEGG R05074, R06285

3. CTP:3-deoxy-D-manno-octulosonate cytidylyltransferase, EC 2.7.7.38
   H(+) + diphosphate(3-) + CMP-3-deoxy-D-manno-octulosonate <-> CTP(3-) + 3-deoxy-D-manno-octulosonate  (intracellular)
   Genes: SOTOND5_00187 or MetaCyc_GJU4_191_MONOMER
   KEGG R03351

4. 3-Deoxy-D-manno-octulosonate-8-phosphate 8-phosphohydrolase, EC 3.1.3.45
   phosphate + 3-deoxy-D-manno-octulosonate <-> 8-phosphonato-3-deoxy-D-manno-oct-2-ulosonate(3-) + H2O  (intracellular)
   KEGG R03350

5. phosphoenolpyruvate:D-arabinose-5-phosphate C-(1-carboxyvinyl)transferase (phosphate-hydrolysing, 2-carboxy-2-oxoethyl-forming), EC 2.5.1.55, 4.1.2.16
   D-arabinose 5-phosphate + H2O + phosphoenolpyruvate <-> 8-phosphonato-3-deoxy-D-manno-oct-2-ulosonate(3-) + phosphate  (intracellular)
   Genes: SOTOND5_00694 or MetaCyc_GJU4_691_MONOMER
   KEGG R03254

6. CMP-3-deoxy-D-manno-oct-2-ulosonate:lipid IVA 3-deoxy-D-manno-oct-2-ulosonate transferase, EC 2.4.99.12
   H(+) + (KDO)-lipid IVA + CMP <-> lipid IVA(4-) + CMP-3-deoxy-D-manno-octulosonate  (intracellular)
   Genes: SOTOND5_00215 or MetaCyc_GJU4_219_MONOMER
   KEGG R04658

7. ATP:2,3,2',3'-tetrakis(3-hydroxytetradecanoyl)-D-glucosaminyl-beta-D-1,6-glucosaminyl-alpha-phosphate 4-O'-phosphotransferase, EC 2.7.1.130
   H(+) + lipid IVA(4-) + ADP <-> lipid A disaccharide + ATP  (intracellular)
   Genes: SOTOND5_00421 or MetaCyc_GJU4_424_MONOMER
   KEGG R04657

8. UDP-2,3-bis(3-hydroxytetradecanoyl)glucosamine:2,3-bis-(3-hydroxytetradecanoyl)-alpha-D-glucosaminyl-1-phosphate 2,3-bis(3-hydroxytetradecanoyl)-glucosaminyltransferase, EC 2.4.1.182
   H(+) + lipid A disaccharide + UDP <-> UDP-2,3-bis(3-hydroxytetradecanoyl)-D-glucosamine(2-) + lipid X(2-)  (intracellular)
   Genes: SOTOND5_00431 or MetaCyc_GJU4_433_MONOMER
   KEGG R04606

9. UDP-2,3-bis[(3R)-3-hydroxymyristoyl]-alpha-D-glucosamine 2,3-bis[(3R)-3-hydroxymyristoyl]-beta-D-glucosaminyl 1-phosphate phosphohydrolase, EC 3.6.1.54
   2 H(+) + lipid X(2-) + UMP(2-) <-> UDP-2,3-bis(3-hydroxytetradecanoyl)-D-glucosamine(2-) + H2O  (intracellular)
   KEGG R04549

10. (3R)-3-hydroxymyristoyl-[acyl-carrier protein]:UDP-3-O-[(3R)-3-hydroxymyristoyl]-alpha-D-glucosamine N-acetyltransferase, EC 2.3.1.191
   UDP-2,3-bis(3-hydroxytetradecanoyl)-D-glucosamine(2-) + holo-[acyl-carrier protein] <-> (3R)-3-Hydroxytetradecanoyl-[acyl-carrier protein] + UDP-3-O-[(3R)-3-hydroxytetradecanoyl]-D-glucosamine(1-)  (intracellular)
   Genes: SOTOND5_00252
   KEGG R04550

11. (R)-3-Hydroxytetradecanoly-[acyl-carrier-protein]:UDP-N-acetyl-glucosamine 3-O-(3-hydroxytetradecanoyl)transferase, EC 2.3.1.129
   UDP-3-O-[(3R)-3-hydroxytetradecanoyl]-N-acetyl-alpha-D-glucosamine + holo-[acyl-carrier protein] <-> (3R)-3-Hydroxytetradecanoyl-[acyl-carrier protein] + UDP-N-acetyl-alpha-D-glucosamine(2-)  (intracellular)
   Genes: SOTOND5_00563
   KEGG R04567

12. UDP-3-O-[(3R)-3-hydroxymyristoyl]-N-acetylglucosamine amidohydrolase, EC 3.5.1.108
   H2O + UDP-3-O-[(3R)-3-hydroxytetradecanoyl]-N-acetyl-alpha-D-glucosamine <-> UDP-3-O-[(3R)-3-hydroxytetradecanoyl]-D-glucosamine(1-) + acetate  (intracellular)
   Genes: SOTOND5_00565 or MetaCyc_GJU4_564_MONOMER
   KEGG R04587

Genes: SOTOND5_00187, MetaCyc_GJU4_191_MONOMER, SOTOND5_00421, MetaCyc_GJU4_424_MONOMER, SOTOND5_00431, MetaCyc_GJU4_433_MONOMER, SOTOND5_00011, MetaCyc_GJU4_11_MONOMER, SOTOND5_00215, MetaCyc_GJU4_219_MONOMER, SOTOND5_00694, MetaCyc_GJU4_691_MONOMER, SOTOND5_00252, SOTOND5_00565, MetaCyc_GJU4_564_MONOMER, SOTOND5_00563

Subsystem: Lipopolysaccharide biosynthesis